Linoleic acid metabolism in Escherichia coli O7:K1 (strain IAI39 / ExPEC)
Subsystem of Path2Models BMID000000140412, a genome-scale metabolic model of Escherichia coli O7:K1 (strain IAI39 / ExPEC). It holds 1 reaction and 1 gene.
The model assigns no subsystems; reactions are grouped by the KEGG pathway of their KEGG reaction, so a group may be only a fragment of its pathway. Arrows are two-way because the pipeline did not curate directions.

1. Phosphatidylcholine 2-acylhydrolase, EC 3.1.1.4
   linoleate + 1-acylglycerophosphocholine <-> a 1,2-diacyl-sn-glycero-3-phosphocholine + H2O  (intracellular)
   Genes: ECIAI39_3188
   KEGG R07064